33029.14 (emmamglass/ProbioticsAndWomensHealth): Tyrosine metabolism
Organism: Anaerococcus hydrogenalis
3 reactions and 3 genes.
The model file names no subsystems; reactions are grouped by the subsystem or pathway that their identifiers have in BiGG, VMH, KEGG or MetaCyc, so a group may be only a fragment of its pathway.
The model names genes by KEGG entries, such as ock:EXM22_12425. These are probably homologs, not this organism's own genes.

1. 3,4-Dihydroxyphenylglycolaldehyde Reductase, EC 1.1.1.1
   3,4-Dihydroxymandelaldehyde + NADH + H+ <=> 3,4-Dihydroxyphenylethyleneglycol + NAD  (cytosol)
   Genes: ock:EXM22_12425 or calo:Cal7507_3911

2. 3-Fumarylpyruvate Fumarylhydrolase, EC 3.7.1.-, 3.7.1.20, 3.7.1.5
   3-Fumarylpyruvate + H2O => Pyruvate + H+ + Fumarate  (cytosol)
   Genes: gyc:GYMC61_2313

3. 4-Hydroxyphenylpyruvate:oxygen oxidoreductase (decarboxylating), EC 1.2.3.13
   2 p-hydroxyphenylpyruvate + O2 => 2 4-Hydroxyphenylacetate + 2 CO2  (cytosol)